Butanoate metabolism in Dietzia alimentaria BP 27 1
Subsystem of EMBL GEMs Dietzia alimentaria BP 27 1, a genome-scale metabolic model of Dietzia alimentaria BP 27 1. It holds 3 reactions and 3 genes.
The model file names no subsystems; reactions are grouped by the subsystem or pathway that their identifiers have in BiGG, VMH, KEGG or MetaCyc, so a group may be only a fragment of its pathway.

1. Acetoin dehydrogenase, EC 1.1.1.303
   NAD+ + R Acetoin → H+ + NADH + Diacetyl  (cytosol)
   Genes: WP_069389691.1

2. Acetoin dehydrogenase
   NADP+ + R Acetoin → H+ + NADPH + Diacetyl  (cytosol)
   Genes: WP_069389691.1

3. HCO3 equilibration reaction, EC 4.2.1.1
   CO2 + H2O ⇌ H+ + Bicarbonate  (cytosol)
   Genes: WP_069388391.1 or WP_069390409.1 (can also be spontaneous)